889201.20 (emmamglass/ProbioticsAndWomensHealth): Pyruvate metabolism
Organism: Streptococcus cristatus ATCC 51100
9 reactions and 19 genes.
The model file names no subsystems; reactions are grouped by the subsystem or pathway that their identifiers have in BiGG, VMH, KEGG or MetaCyc, so a group may be only a fragment of its pathway.
The model names genes by KEGG entries, such as cac:CA_C0801. These are probably homologs, not this organism's own genes.

1. ATP:pyruvate, water phosphotransferase, EC 2.7.9.2
   H2O + ATP + Pyruvate => Phosphoenolpyruvate + Phosphate + AMP + 3 H+  (cytosol)
   Genes: cac:CA_C0801 or cac:CA_C0797

2. NTP:pyruvate O2-phosphotransferase, EC 2.7.1.40
   NTP + Pyruvate <=> NDP + Phosphoenolpyruvate + H+  (cytosol)
   Genes: sig:N596_01315

3. Phosphoenolpyruvate Carboxylase, EC 4.1.1.31
   H2O + CO2 + Phosphoenolpyruvate <=> Phosphate + Oxaloacetate + H+  (cytosol)
   Genes: soi:I872_06910

4. (R)-S-Lactoylglutathione methylglyoxal-lyase (isomerizing), EC 4.4.1.5
   (R)-S-Lactoylglutathione <=> 2-Oxopropanal + GSH  (cytosol)
   Genes: soi:I872_04155 or bme:BMEI0164 or ppi:YSA_06744 or mdi:METDI5288

5. Glyoxalase Ii, EC 3.1.2.6
   H2O + (R)-S-Lactoylglutathione <=> D-Lactate + GSH + H+  (cytosol)
   Genes: ccb:Clocel_2069 or phx:KGNDJEFE_00345 or erm:EYR00_07515 or vig:BKP57_10295 or soi:I872_02805 or dva:DAD186_09530

6. Pyruvate Formate Lyase, EC 2.3.1.54
   CoA + Pyruvate <=> Acetyl-CoA + Formate  (cytosol)
   Genes: sor:SOR_1669

7. Ppdk, EC 2.7.9.1
   ATP + Phosphate + Pyruvate => PPi + AMP + Phosphoenolpyruvate + 2 H+  (cytosol)
   Genes: ssa:SSA_1053

8. Pyruvate:oxygen 2-oxidoreductase (phosphorylating), EC 1.2.3.3
   O2 + Phosphate + Pyruvate + H+ => Acetylphosphate + CO2 + H2O2  (cytosol)
   Genes: soi:I872_01055 or spn:SP_0730

9. Acylphosphatase, EC 3.6.1.7
   Acetylphosphate + H2O => Phosphate + Acetate + H+  (cytosol)
   Genes: soi:I872_07820